# Cardiolipin Biosynthesis CL(a-13:0/a-13:0/a-13:0/i-12:0)[rac] (SMP0356182)

Organism: Homo sapiens
Category: Metabolite Pathway / Metabolic

## Description
Cardiolipin (CL) is an important component of the inner mitochondrial membrane where it constitutes about 20% of the total lipid composition. It is essential for the optimal function of numerous enzymes that are involved in mitochondrial energy metabolism (Wikipedia). Cardiolipin biosynthesis occurs mainly in the mitochondria, but there also exists an alternative synthesis route for CDP-diacylglycerol that takes place in the endoplasmic reticulum. This second route may supplement this pathway. All membrane-localized enzymes are coloured dark green in the image. First, dihydroxyacetone phosphate (or glycerone phosphate) from glycolysis is used by the cytosolic enzyme glycerol-3-phosphate dehydrogenase [NAD(+)] to synthesize sn-glycerol 3-phosphate. Second, the mitochondrial outer membrane enzyme glycerol-3-phosphate acyltransferase esterifies an acyl-group to the sn-1 position of sn-glycerol 3-phosphate to form 1-acyl-sn-glycerol 3-phosphate (lysophosphatidic acid or LPA). Third, the enzyme 1-acyl-sn-glycerol-3-phosphate acyltransferase converts LPA into phosphatidic acid (PA or 1,2-diacyl-sn-glycerol 3-phosphate) by esterifying an acyl-group to the sn-2 position of the glycerol backbone. PA is then transferred to the inner mitochondrial membrane to continue cardiolipin synthesis. Fourth, magnesium-dependent phosphatidate cytidylyltransferase catalyzes the conversion of PA into CDP-diacylglycerol. Fifth, CDP-diacylglycerol--glycerol-3-phosphate 3-phosphatidyltransferase synthesizes phosphatidylglycerophosphate (PGP). Sixth, phosphatidylglycerophosphatase and protein-tyrosine phosphatase dephosphorylates PGP to form phosphatidylglycerol (PG). Last, cardiolipin synthase catalyzes the synthesis of cardiolipin by transferring a phosphatidyl group from a second CDP-diacylglycerol to PG. It requires a divalent metal cation cofactor.

## Reactions among these elements
1. Dihydroxyacetone phosphate + NADH => Glycerol 3-phosphate + NAD; enzyme: Glycerol-3-phosphate dehydrogenase [NAD(+)], cytoplasmic (GPD1)
2. Anteisotridecanoyl-CoA + Glycerol 3-phosphate => Coenzyme A + LysoPA(a-13:0/0:0); enzyme: Glycerol-3-phosphate acyltransferase (GPAM)
3. LysoPA(a-13:0/0:0) + Anteisotridecanoyl-CoA => PA(a-13:0/a-13:0) + Coenzyme A; enzyme: 1-Acyl-sn-glycerol-3-phosphate acyltransferase epsilon (AGPAT5)
4. Cytidine triphosphate + PA(a-13:0/a-13:0) => Pyrophosphate + CDP-DG(a-13:0/a-13:0); enzyme: Phosphatidate cytidylyltransferase 2 (CDS2)
5. CDP-DG(a-13:0/a-13:0) + Glycerol 3-phosphate => PGP(a-13:0/a-13:0) + Cytidine monophosphate; enzyme: CDP-diacylglycerol--glycerol-3-phosphate 3-phosphatidyltransferase, mitochondrial (PGS1)

## Proteins
Glycerol-3-phosphate dehydrogenase [NAD(+)], cytoplasmic (GPD1, P21695); 1-Acyl-sn-glycerol-3-phosphate acyltransferase epsilon (AGPAT5, Q9NUQ2); Phosphatidate cytidylyltransferase 2 (CDS2, O95674); CDP-diacylglycerol--glycerol-3-phosphate 3-phosphatidyltransferase, mitochondrial (PGS1, Q32NB8); Phosphatidylglycerophosphatase and protein-tyrosine phosphatase 1 (PTPMT1, Q8WUK0); Cardiolipin synthase (CRLS1, Q9UJA2); Glycerol-3-phosphate acyltransferase

## Genes in the diagram
GPAM

## Metabolites
Anteisotridecanoyl-CoA; CDP-DG(a-13:0/a-13:0); CDP-DG(a-13:0/i-12:0); Coenzyme A; Cytidine monophosphate; Cytidine triphosphate; Dihydroxyacetone phosphate; Glycerol 3-phosphate; Hydrogen Ion; LysoPA(a-13:0/0:0); NAD; NADH; PA(a-13:0/a-13:0); PG(16:0/16:0); PGP(a-13:0/a-13:0); Phosphate; Pyrophosphate; Water

## References
PMID 16678169, PMID 21173190, PMID 22409430, PMID 16460752, PMID 24549054, PMID 7772607, PMID 14702039, PMID 17974005